Biosynthesis of various plant secondary metabolites - Brachyspira hyodysenteriae B204
KEGG pathway bhyb00999
Organism: Brachyspira hyodysenteriae B204 (Prokaryotes > Bacteria > Spirochaetota > Brachyspira)
Genes are placed on KEGG's reference pathway by orthology. The organism may not use every step.
Only part of this genome's gene assignments is listed here.
Class: Metabolism > Biosynthesis of other secondary metabolites

[Reactions]
- L-Methionine => S-Adenosyl-L-methionine. Orthophosphate + Diphosphate + S-Adenosyl-L-methionine <=> ATP + L-Methionine + H2O (R00177, EC 2.5.1.6). Catalysed by S-adenosylmethionine synthetase: metK (B204_002186).
